Butanoate metabolism in an organism or community that the file does not name
Subsystem of 1496.6003.PATRIC.KEGGprot.bhi (csbl/cdifficile_diet_interactions), a genome-scale metabolic model of an organism or community that the file does not name. It holds 7 reactions and 16 genes.
The model file names no subsystems; reactions are grouped by the subsystem or pathway that their identifiers have in BiGG, VMH, KEGG or MetaCyc, so a group may be only a fragment of its pathway.
The model names genes by KEGG entries, such as cni:Calni_0776. These are probably homologs, not this organism's own genes.

reaction | equation | compartment | EC | gene rule | PMID
rxn00871_c: Butanoyl-Coa:Phosphate Butanoyltransferase | Phosphate + Butyryl-CoA ⇌ Butanoylphosphate + CoA | cytosol | 2.3.1.19 | cni:Calni_0776 or cdf:CD630_01120 or cdf:CD630_07150 or ddf:DEFDS_1240 or cdf:CD630_24250 | -
rxn01236_c: Atp:Butanoate 1-Phosphotransferase | Butyrate + ATP ⇌ Butanoylphosphate + ADP | cytosol | 2.7.2.7 | cdf:CD630_01130 or cdf:CD630_24260 or cdf:CD630_23790 | -
rxn02171_c: Vinylacetyl-CoA delta3-delta2-isomerase | 3-Butenoyl-CoA ⇌ Crotonyl-CoA | cytosol | 5.3.3.3 | cdf:CD630_23410 | -
rxn16140_c: Succinate-Semialdehyde:Nadp+ Oxidoreductase (Coa-Acylating) | NADPH + H+ + Succinyl-CoA ⇌ 4-Oxobutanoate + NADP + CoA | cytosol | 1.2.1.76 | cdf:CD630_23420 | -
rxn38972_c: 4-Hydroxybutanoate:NAD+ oxidoreductase | NADH + H+ + 4-Oxobutanoate ⇌ NAD + 4-Hydroxybutanoate | cytosol | 1.1.1.61, 1.2.1.16 | cdf:CD630_23380 | -
rxn25216_c: RXN-8889 | 4-Hydroxybutanoate + Acetyl-CoA ⇌ 4-Hydroxybutyryl-CoA + Acetate | cytosol | 2.8.3.- | cdf:CD630_23390 or med:MELS_0437 or ctyk:CTK_C07660 | -
rxn00875_c: Butanoyl-CoA:acetate CoA-transferase | Acetate + Butyryl-CoA ⇌ Acetyl-CoA + Butyrate | cytosol | 2.8.3.8 | cdf:CD630_26780 or cdc:CD196_2518 | -